Pathway: Metabolic pathways - Azotobacter vinelandii CA6 (part 8 of 10)
KEGG pathway avd01100
Organism: Azotobacter vinelandii CA6 (Prokaryotes > Bacteria > other Gammaproteobacteria > Azotobacter)
Derived from the reference map by orthology, which does not show that the pathway is active here.

[Further reactions]
  AMP <=> Adenine. AMP + H2O <=> Adenine + D-Ribose 5-phosphate (R00182, EC 3.2.2.4). Catalysed by AMP nucleosidase: AvCA6_09370; pyrimidine/purine-5'-nucleotide nucleosidase: AvCA6_27090.
  Adenosine <=> Adenine. Adenosine + Orthophosphate <=> Adenine + alpha-D-Ribose 1-phosphate (R01561, EC 2.4.2.1). Catalysed by purine-nucleoside/S-methyl-5'-thioadenosine phosphorylase / adenosine deaminase: AvCA6_11950; purine/pyrimidine-nucleoside phosphorylase: AvCA6_29860.
  ATP <=> AMP. ATP + H2O <=> AMP + Diphosphate (R00087, EC 3.6.1.9). Catalysed by nucleoside triphosphate diphosphatase: mazG.
  ATP <=> 3',5'-Cyclic AMP. ATP <=> 3',5'-Cyclic AMP + Diphosphate (R00089, EC 4.6.1.1). Catalysed by adenylate cyclase: cyaB.
  3',5'-Cyclic AMP <=> AMP. 3',5'-Cyclic AMP + H2O <=> AMP (R00191, EC 3.1.4.53). Catalysed by 3',5'-cyclic-AMP phosphodiesterase: AvCA6_43500.
  dATP <=> dADP. dATP + Pyruvate <=> dADP + Phosphoenolpyruvate (R01138, EC 2.7.1.40). Catalysed by pyruvate kinase: pykA-2, pykA-1, pykA-6, pykA-3, pykA-5, pykA-4.
  dADP <=> dAMP. ATP + dAMP <=> ADP + dADP (R01547, EC 2.7.4.3). Catalysed by adenylate kinase: adk.
  dAMP <=> Deoxyadenosine. dAMP + H2O <=> Deoxyadenosine + Orthophosphate (R02088, EC 3.1.3.5). Catalysed by 5'-nucleotidase: AvCA6_00130; 5'/3'-nucleotidase: surE.
  Dimethyl sulfone <=> Methanesulfonic acid. Dimethyl sulfone + 2 Reduced FMN + 2 Oxygen <=> Methanesulfonic acid + Formaldehyde + 2 FMN + 2 H2O (R10203, EC 1.14.14.35). Catalysed by dimethylsulfone monooxygenase: sfnG (AvCA6_43560).
  Methanesulfonic acid <=> Sulfite. Methanesulfonic acid + Reduced FMN + Oxygen <=> FMN + Sulfite + H2O + Formaldehyde (R10206, EC 1.14.14.34, 1.14.14.5). Catalysed by FMN reductase: ssuE (AvCA6_30520); alkanesulfonate monooxygenase: AvCA6_03710, ssuD (AvCA6_21850), ssuD (AvCA6_30500), AvCA6_31330, msuD (AvCA6_43870).
  Cob(I)yrinate a,c diamide <=> Adenosyl cobyrinate a,c diamide. Cob(I)yrinate a,c diamide + ATP <=> Adenosyl cobyrinate a,c diamide + Triphosphate (R05220, EC 2.5.1.17). Catalysed by cob(I)alamin adenosyltransferase: AvCA6_13380.
  Hypoxanthine <=> Adenine. Adenine + H2O <=> Hypoxanthine + Ammonia (R01244, EC 3.5.4.2). Catalysed by adenine deaminase: AvCA6_22300.
  IMP <=> Hypoxanthine. IMP + Diphosphate <=> Hypoxanthine + 5-Phospho-alpha-D-ribose 1-diphosphate (R01132, EC 2.4.2.8). Catalysed by hypoxanthine phosphoribosyltransferase: hpt.
  Dimethylallyl diphosphate <=> tRNA containing 6-isopentenyladenosine. Dimethylallyl diphosphate + tRNA adenine <=> Diphosphate + tRNA containing 6-isopentenyladenosine (R01122, EC 2.5.1.75). Catalysed by tRNA dimethylallyltransferase: miaA (AvCA6_07530).
  3-Methyl-2-oxobutanoic acid <=> L-Valine. L-Valine + Pyruvate <=> 3-Methyl-2-oxobutanoic acid + L-Alanine (R01215, EC 2.6.1.66). Catalysed by alanine-synthesizing transaminase: AvCA6_15420.
  3-Methyl-2-oxobutanoic acid <=> L-Valine. L-Valine + H2O + NAD+ <=> 3-Methyl-2-oxobutanoic acid + Ammonia + NADH + H+ (R01434, EC 1.4.1.9). Catalysed by leucine dehydrogenase: AvCA6_10760.
  3-Methyl-2-oxobutanoic acid <=> [Dihydrolipoyllysine-residue (2-methylpropanoyl)transferase] S-(2-methylpropanoyl)dihydrolipoyllysine. 3-Methyl-2-oxobutanoic acid + Enzyme N6-(lipoyl)lysine <=> [Dihydrolipoyllysine-residue (2-methylpropanoyl)transferase] S-(2-methylpropanoyl)dihydrolipoyllysine + CO2 (R01701, EC 1.2.4.4). Catalysed by 2-oxoisovalerate dehydrogenase E1 component subunit alpha: AvCA6_10770; 2-oxoisovalerate dehydrogenase E1 component subunit beta: AvCA6_10780.
  2-Oxobutanoate <=> 2-(alpha-Hydroxypropyl)thiamine diphosphate. 2-Oxobutanoate + Thiamin diphosphate <=> 2-(alpha-Hydroxypropyl)thiamine diphosphate + CO2 (R10996, EC 1.2.4.4). Catalysed by 2-oxoisovalerate dehydrogenase E1 component subunit alpha: AvCA6_10770; 2-oxoisovalerate dehydrogenase E1 component subunit beta: AvCA6_10780.
  2-(alpha-Hydroxypropyl)thiamine diphosphate <=> Enzyme N6-(S-propyldihydrolipoyl)lysine. 2-(alpha-Hydroxypropyl)thiamine diphosphate + Enzyme N6-(lipoyl)lysine <=> Enzyme N6-(S-propyldihydrolipoyl)lysine + Thiamin diphosphate (R10997, EC 1.2.4.4). Catalysed by 2-oxoisovalerate dehydrogenase E1 component subunit alpha: AvCA6_10770; 2-oxoisovalerate dehydrogenase E1 component subunit beta: AvCA6_10780.
  (S)-3-Methyl-2-oxopentanoic acid <=> L-Isoleucine. L-Isoleucine + NAD+ + H2O <=> (S)-3-Methyl-2-oxopentanoic acid + Ammonia + NADH + H+ (R02196, EC 1.4.1.9). Catalysed by leucine dehydrogenase: AvCA6_10760.
  (S)-3-Methyl-2-oxopentanoic acid <=> [Dihydrolipoyllysine-residue (2-methylpropanoyl)transferase] S-(2-methylbutanoyl)dihydrolipoyllysine. (S)-3-Methyl-2-oxopentanoic acid + Enzyme N6-(lipoyl)lysine <=> [Dihydrolipoyllysine-residue (2-methylpropanoyl)transferase] S-(2-methylbutanoyl)dihydrolipoyllysine + CO2 (R04225, EC 1.2.4.4). Catalysed by 2-oxoisovalerate dehydrogenase E1 component subunit alpha: AvCA6_10770; 2-oxoisovalerate dehydrogenase E1 component subunit beta: AvCA6_10780.
  (S)-2-Methylbutanoyl-CoA <=> [Dihydrolipoyllysine-residue (2-methylpropanoyl)transferase] S-(2-methylbutanoyl)dihydrolipoyllysine. (S)-2-Methylbutanoyl-CoA + Enzyme N6-(dihydrolipoyl)lysine <=> CoA + [Dihydrolipoyllysine-residue (2-methylpropanoyl)transferase] S-(2-methylbutanoyl)dihydrolipoyllysine (R03174, EC 2.3.1.168). Catalysed by 2-oxoisovalerate dehydrogenase E2 component (dihydrolipoyl transacylase): AvCA6_10790.
  D-Fructose <=> D-Fructose 6-phosphate. ATP + D-Fructose <=> ADP + D-Fructose 6-phosphate (R00760, EC 2.7.1.4). Catalysed by fructokinase: AvCA6_16610, AvCA6_17670.
  D-Fructose 1-phosphate <=> Glycerone phosphate. D-Fructose 1-phosphate <=> Glycerone phosphate + D-Glyceraldehyde (R02568, EC 4.1.2.13). Catalysed by fructose-bisphosphate aldolase, class II: fba.
  D-Fructose 1-phosphate <=> D-Fructose 1,6-bisphosphate. ATP + D-Fructose 1-phosphate <=> ADP + D-Fructose 1,6-bisphosphate (R13203, EC 2.7.1.56). Catalysed by 1-phosphofructokinase: fruK (AvCA6_12200).
  D-Fructose <=> D-Fructose 1-phosphate. Protein N(pi)-phospho-L-histidine + D-Fructose <=> Protein histidine + D-Fructose 1-phosphate (R03232, EC 2.7.1.202). Catalysed by fructose PTS system EIIBC or EIIC component: fruA (AvCA6_12210).
  alpha-D-Glucose <=> beta-D-Glucose (R01602, EC 5.1.3.3). Catalysed by aldose 1-epimerase: AvCA6_51460.
  beta-D-Glucose <=> beta-D-Glucose 6-phosphate. ATP + beta-D-Glucose <=> ADP + beta-D-Glucose 6-phosphate (R01600, EC 2.7.1.2). Catalysed by glucokinase: glk, glk2.
  alpha-D-Glucose <=> Dextrin. Dextrin + H2O <=> D-Glucose + Dextrin (R01791, EC 3.2.1.10, 3.2.1.3). Catalysed by glucoamylase: AvCA6_26980; oligo-1,6-glucosidase: AvCA6_08330.
  CTP <=> CMP. CTP + H2O <=> CMP + Diphosphate (R00515, EC 3.6.1.9, 3.6.1.-). Catalysed by nucleoside triphosphate diphosphatase: mazG; nucleoside triphosphate pyrophosphatase: maf (AvCA6_12680).
  CMP <=> Cytosine. CMP + H2O <=> Cytosine + D-Ribose 5-phosphate (R00510, EC 3.2.2.10). Catalysed by pyrimidine/purine-5'-nucleotide nucleosidase: AvCA6_27090.
  CMP <=> Cytidine. CMP + H2O <=> Cytidine + Orthophosphate (R00511, EC 3.1.3.5). Catalysed by 5'-nucleotidase: AvCA6_00130; 5'/3'-nucleotidase: surE.
  Uracil <=> Cytosine. Cytosine + H2O <=> Uracil + Ammonia (R00974, EC 3.5.4.1). Catalysed by cytosine/creatinine deaminase: codA (AvCA6_30170).
  Cytidine <=> Cytosine. Cytidine + Orthophosphate <=> Cytosine + alpha-D-Ribose 1-phosphate (R02296, EC 2.4.2.2). Catalysed by purine/pyrimidine-nucleoside phosphorylase: AvCA6_29860.
  CDP <=> CMP. ATP + CMP <=> ADP + CDP (R00512, EC 2.7.4.25). Catalysed by CMP/dCMP kinase: cmk (AvCA6_15860).
  dCTP <=> dUTP. dCTP + H2O <=> dUTP + Ammonia (R02325, EC 3.5.4.13). Catalysed by dCTP deaminase: dcd (AvCA6_19300).
  dUDP <=> dUMP. ATP + dUMP <=> ADP + dUDP (R02098, EC 2.7.4.9). Catalysed by dTMP kinase: tmk.
  L-Serine <=> Dehydroalanine. L-Serine <=> Dehydroalanine + H2O (R00590, EC 4.3.1.17). Catalysed by L-serine dehydratase: sdaA.
  L-Serine <=> 5,10-Methylenetetrahydromethanopterin. L-Serine + 5,6,7,8-Tetrahydromethanopterin <=> 5,10-Methylenetetrahydromethanopterin + Glycine + H2O (R09099, EC 2.1.2.1). Catalysed by glycine hydroxymethyltransferase: glyA.
  D-Glycerate <=> 2-Hydroxy-3-oxopropanoate. D-Glycerate + NAD+ <=> 2-Hydroxy-3-oxopropanoate + NADH + H+ (R01745, EC 1.1.1.60). Catalysed by 2-hydroxy-3-oxopropionate reductase: garR (AvCA6_43420).
  D-Glycerate <=> 2-Hydroxy-3-oxopropanoate. D-Glycerate + NADP+ <=> 2-Hydroxy-3-oxopropanoate + NADPH + H+ (R01747, EC 1.1.1.60). Catalysed by 2-hydroxy-3-oxopropionate reductase: garR.
  N-Acetyl-D-glucosamine <=> N-Acetyl-alpha-D-glucosamine 1-phosphate. N-Acetyl-D-glucosamine + ATP <=> N-Acetyl-alpha-D-glucosamine 1-phosphate + ADP (R08968, EC 2.7.1.162, 2.7.1.-). Catalysed by N-acetylmuramate 1-kinase: AvCA6_46790.
  Chitobiose <=> N-Acetyl-D-glucosamine. Chitobiose + H2O <=> 2 N-Acetyl-D-glucosamine (R00022, EC 3.2.1.52). Catalysed by beta-N-acetylhexosaminidase: AvCA6_14540.
  Uroporphyrinogen I <=> Coproporphyrinogen I. Uroporphyrinogen I <=> Coproporphyrinogen I + 4 CO2 (R04972, EC 4.1.1.37). Catalysed by uroporphyrinogen decarboxylase: hemE.
  Heme <=> Heme O. Heme + H2O + trans,trans-Farnesyl diphosphate <=> Heme O + Diphosphate (R07411, EC 2.5.1.141). Catalysed by heme o synthase: cyoE (AvCA6_00940).
  Heme O <=> Heme A. Heme O + H2O + 2 Acceptor <=> Heme A + 2 Reduced acceptor (R07412, EC 1.17.99.9). Catalysed by heme a synthase: AvCA6_00950.
  Hydroxyproline <=> L-1-Pyrroline-3-hydroxy-5-carboxylate. Hydroxyproline + NAD+ <=> L-1-Pyrroline-3-hydroxy-5-carboxylate + NADH + H+ (R03291, EC 1.5.1.2). Catalysed by pyrroline-5-carboxylate reductase: proC.
  Hydroxyproline <=> L-1-Pyrroline-3-hydroxy-5-carboxylate. Hydroxyproline + NADP+ <=> L-1-Pyrroline-3-hydroxy-5-carboxylate + NADPH + H+ (R03293, EC 1.5.1.2). Catalysed by pyrroline-5-carboxylate reductase: proC.
  alpha-D-Ribose 1-phosphate <=> D-Ribose 5-phosphate (R01057, EC 5.4.2.2). Catalysed by phosphomannomutase / phosphoglucomutase: algC.
  UMP <=> UTP. UTP + H2O <=> UMP + Diphosphate (R00662, EC 3.6.1.9, 3.6.1.-). Catalysed by nucleoside triphosphate diphosphatase: mazG; nucleoside triphosphate pyrophosphatase: maf; UTP pyrophosphatase: AvCA6_05640.
  UMP <=> Uridine. UMP + H2O <=> Uridine + Orthophosphate (R00963, EC 3.1.3.5). Catalysed by 5'-nucleotidase: AvCA6_00130; 5'/3'-nucleotidase: surE.
  UMP <=> Uracil. UMP + Diphosphate <=> Uracil + 5-Phospho-alpha-D-ribose 1-diphosphate (R00966, EC 2.4.2.9). Catalysed by uracil phosphoribosyltransferase: upp (AvCA6_41360); pyrimidine operon attenuation protein / uracil phosphoribosyltransferase: pyrR (AvCA6_03130).
  UMP <=> Uracil. UMP + H2O <=> Uracil + D-Ribose 5-phosphate (R12955, EC 3.2.2.10). Catalysed by pyrimidine/purine-5'-nucleotide nucleosidase: AvCA6_27090.
  Riboflavin <=> FMN. FMN + H2O <=> Riboflavin + Orthophosphate (R00548, EC 3.1.3.102, 3.1.3.2). Catalysed by acid phosphatase (class A): AvCA6_00690; FMN hydrolase / 5-amino-6-(5-phospho-D-ribitylamino)uracil phosphatase: AvCA6_47740.
  Thiamin diphosphate <=> Thiamin monophosphate. Thiamin diphosphate + H2O <=> Thiamin monophosphate + Orthophosphate (R00615, EC 3.6.1.-). Catalysed by ribosome biogenesis GTPase / thiamine phosphate phosphatase: AvCA6_07460.
  Thiamin diphosphate <=> Thiamin triphosphate. Thiamin diphosphate + ADP <=> Thiamin triphosphate + AMP (R11319, EC 2.7.4.3). Catalysed by adenylate kinase: adk.
  Inositol 1-phosphate <=> myo-Inositol. Inositol 1-phosphate + H2O <=> myo-Inositol + Orthophosphate (R01185, EC 3.1.3.25). Catalysed by myo-inositol-1(or 4)-monophosphatase: suhB.
  myo-Inositol <=> 2,4,6/3,5-Pentahydroxycyclohexanone. myo-Inositol + NAD+ <=> 2,4,6/3,5-Pentahydroxycyclohexanone + NADH + H+ (R01183, EC 1.1.1.18). Catalysed by myo-inositol 2-dehydrogenase / D-chiro-inositol 1-dehydrogenase: AvCA6_09420, AvCA6_31420, idh (AvCA6_50110).
  2,4,6/3,5-Pentahydroxycyclohexanone <=> 3D-3,5/4-Trihydroxycyclohexane-1,2-dione. 2,4,6/3,5-Pentahydroxycyclohexanone <=> 3D-3,5/4-Trihydroxycyclohexane-1,2-dione + H2O (R02782, EC 4.2.1.44). Catalysed by inosose dehydratase: iolE (AvCA6_50050), AvCA6_50250.
  3D-3,5/4-Trihydroxycyclohexane-1,2-dione <=> 5-Deoxy-D-glucuronate. 3D-3,5/4-Trihydroxycyclohexane-1,2-dione + H2O <=> 5-Deoxy-D-glucuronate (R08603, EC 3.7.1.22). Catalysed by 3D-(3,5/4)-trihydroxycyclohexane-1,2-dione acylhydrolase (decyclizing): iolD (AvCA6_50100).
  5-Deoxy-D-glucuronate <=> 2-Deoxy-5-keto-D-gluconic acid (R08503, EC 5.3.1.30). Catalysed by 5-deoxy-glucuronate isomerase: iolB (AvCA6_50060).
  Triacylated phosphatidyl-myo-inositol dimannoside <=> Triacylated phosphatidyl-myo-inositol trimannoside. GDP-D-mannose + Triacylated phosphatidyl-myo-inositol dimannoside <=> GDP + Triacylated phosphatidyl-myo-inositol trimannoside (R11994, EC 2.4.1.-). Catalysed by alpha-1,6-mannosyltransferase: AvCA6_17910.
  Menaquinone <=> Menaquinol. Menaquinone + H+ + NADH <=> Menaquinol + NAD+ (R02964, EC 1.6.5.2). Catalysed by NAD(P)H dehydrogenase (quinone): AvCA6_20800, AvCA6_35820; NAD(P)H dehydrogenase (quinone): AvCA6_00380, AvCA6_36830.
  3,4-Dihydroxybenzoate <=> 4-Carboxy-2-hydroxymuconate semialdehyde. 3,4-Dihydroxybenzoate + Oxygen <=> 4-Carboxy-2-hydroxymuconate semialdehyde (R01632, EC 1.13.11.8). Catalysed by protocatechuate 4,5-dioxygenase, beta chain: AvCA6_42210.
  4-Hydroxybenzoate <=> 3,4-Dihydroxybenzoate. 4-Hydroxybenzoate + Oxygen + NADPH + H+ <=> 3,4-Dihydroxybenzoate + NADP+ + H2O (R01298, EC 1.14.13.2). Catalysed by p-hydroxybenzoate 3-monooxygenase: pobA (AvCA6_14390).
  2-Polyprenyl-6-methoxyphenol <=> 2-Polyprenyl-6-methoxy-1,4-benzoquinone. 2-Polyprenyl-6-methoxyphenol + Oxygen <=> 2-Polyprenyl-6-methoxy-1,4-benzoquinone + H2O (R08773, EC 1.14.13.-). Catalysed by 2-octaprenyl-6-methoxyphenol hydroxylase: ubiH.
  2-Polyprenyl-6-methoxy-1,4-benzoquinone <=> 2-Polyprenyl-3-methyl-6-methoxy-1,4-benzoquinone. 2-Polyprenyl-6-methoxy-1,4-benzoquinone + S-Adenosyl-L-methionine <=> 2-Polyprenyl-3-methyl-6-methoxy-1,4-benzoquinone + S-Adenosyl-L-homocysteine (R08774). Catalysed by demethylmenaquinone methyltransferase / 2-methoxy-6-polyprenyl-1,4-benzoquinol methylase: ubiE.
  2-Polyprenyl-3-methyl-6-methoxy-1,4-benzoquinone <=> 2-Polyprenyl-3-methyl-5-hydroxy-6-methoxy-1,4-benzoquinone. 2-Polyprenyl-3-methyl-6-methoxy-1,4-benzoquinone + Reduced acceptor + Oxygen <=> 2-Polyprenyl-3-methyl-5-hydroxy-6-methoxy-1,4-benzoquinone + Acceptor + H2O (R08775, EC 1.14.13.-). Catalysed by 3-demethoxyubiquinol 3-hydroxylase: coq7.
  Links Ubiquinol and Ubiquinone. 2 Ubiquinol + Oxygen + 4 H+ <=> 2 Ubiquinone + 2 H2O + 4 H+ (R11325, EC 7.1.1.7). Catalysed by cytochrome bd ubiquinol oxidase subunit I: AvCA6_11050, cydA (AvCA6_19890); cytochrome bd ubiquinol oxidase subunit II: AvCA6_11040, cydB (AvCA6_19880).
  meso-2,6-Diaminoheptanedioate <=> UDP-N-acetylmuramoyl-L-alanyl-gamma-D-glutamyl-meso-2,6-diaminopimelate. ATP + UDP-N-acetylmuramoyl-L-alanyl-D-glutamate + meso-2,6-Diaminoheptanedioate <=> ADP + Orthophosphate + UDP-N-acetylmuramoyl-L-alanyl-gamma-D-glutamyl-meso-2,6-diaminopimelate (R02788, EC 6.3.2.13). Catalysed by UDP-N-acetylmuramoyl-L-alanyl-D-glutamate--2,6-diaminopimelate ligase: murE (AvCA6_13200).
  UDP-N-acetylmuramoyl-L-alanyl-gamma-D-glutamyl-meso-2,6-diaminopimelate <=> UDP-N-acetylmuramoyl-L-alanyl-D-glutamyl-6-carboxy-L-lysyl-D-alanyl-D-alanine. ATP + UDP-N-acetylmuramoyl-L-alanyl-gamma-D-glutamyl-meso-2,6-diaminopimelate + D-Alanyl-D-alanine <=> ADP + Orthophosphate + UDP-N-acetylmuramoyl-L-alanyl-D-glutamyl-6-carboxy-L-lysyl-D-alanyl-D-alanine (R04617, EC 6.3.2.10). Catalysed by UDP-N-acetylmuramoyl-tripeptide--D-alanyl-D-alanine ligase: murF (AvCA6_13210).
  UDP-N-acetylmuramoyl-L-alanyl-D-glutamyl-6-carboxy-L-lysyl-D-alanyl-D-alanine <=> Undecaprenyl-diphospho-N-acetylmuramoyl-L-alanyl-D-glutamyl-meso-2,6-diaminopimeloyl-D-alanyl-D-alanine. UDP-N-acetylmuramoyl-L-alanyl-D-glutamyl-6-carboxy-L-lysyl-D-alanyl-D-alanine + di-trans,poly-cis-Undecaprenyl phosphate <=> UMP + Undecaprenyl-diphospho-N-acetylmuramoyl-L-alanyl-D-glutamyl-meso-2,6-diaminopimeloyl-D-alanyl-D-alanine (R05630, EC 2.7.8.13). Catalysed by phospho-N-acetylmuramoyl-pentapeptide-transferase: mraY (AvCA6_13220).
  Undecaprenyl-diphospho-N-acetylmuramoyl-L-alanyl-D-glutamyl-meso-2,6-diaminopimeloyl-D-alanyl-D-alanine <=> Undecaprenyl-diphospho-N-acetylmuramoyl-(N-acetylglucosamine)-L-alanyl-D-glutamyl-meso-2,6-diaminopimeloyl-D-alanyl-D-alanine. Undecaprenyl-diphospho-N-acetylmuramoyl-L-alanyl-D-glutamyl-meso-2,6-diaminopimeloyl-D-alanyl-D-alanine + UDP-N-acetyl-alpha-D-glucosamine <=> Undecaprenyl-diphospho-N-acetylmuramoyl-(N-acetylglucosamine)-L-alanyl-D-glutamyl-meso-2,6-diaminopimeloyl-D-alanyl-D-alanine + UDP (R05032, EC 2.4.1.227). Catalysed by UDP-N-acetylglucosamine--N-acetylmuramyl-(pentapeptide) pyrophosphoryl-undecaprenol N-acetylglucosamine transferase: murG (AvCA6_13250).
  UDP-glucose <=> D-Glucose 1-phosphate. UDP-glucose + H2O <=> UMP + D-Glucose 1-phosphate (R00287, EC 3.6.1.9). Catalysed by nucleoside triphosphate diphosphatase: mazG.
  Sucrose <=> D-Glucose + D-Fructose. Sucrose + H2O <=> D-Fructose + D-Glucose (R00801, EC 3.2.1.10, 3.2.1.20, 3.2.1.26). Catalysed by oligo-1,6-glucosidase: AvCA6_08330; alpha-glucosidase: aglA-2 (AvCA6_02470), aglA-1 (AvCA6_51470), AvCA6_51780; beta-fructofuranosidase: scrB (AvCA6_51810).
  UDP-glucose <=> alpha,alpha'-Trehalose 6-phosphate. UDP-glucose + alpha-D-Glucose 6-phosphate <=> UDP + alpha,alpha'-Trehalose 6-phosphate (R02737, EC 2.4.1.15). Catalysed by trehalose 6-phosphate synthase: otsA (AvCA6_42390).
  alpha,alpha'-Trehalose 6-phosphate <=> alpha,alpha-Trehalose. alpha,alpha'-Trehalose 6-phosphate + H2O <=> alpha,alpha-Trehalose + Orthophosphate (R02778, EC 3.1.3.12). Catalysed by trehalose 6-phosphate phosphatase: otsB (AvCA6_42400).
  UDP-glucose <=> Cellulose. UDP-glucose + Cellulose <=> UDP + Cellulose (R02889, EC 2.4.1.12). Catalysed by cellulose synthase (UDP-forming): bcsAB (AvCA6_05090).
  1,3-beta-D-Glucan <=> D-Glucose. 1,3-beta-D-Glucan + H2O <=> D-Glucose + 1,3-beta-D-Glucan (R00308, EC 3.2.1.58). Catalysed by glucan 1,3-beta-glucosidase: AvCA6_07130.
  D-Glucuronolactone <=> D-Glucarate. D-Glucuronolactone + NAD+ + 2 H2O <=> D-Glucarate + NADH + H+ (R02957, EC 1.2.1.3). Catalysed by aldehyde dehydrogenase (NAD+): AvCA6_18440.
  5-Dehydro-4-deoxy-D-glucarate <=> 2,5-Dioxopentanoate. 5-Dehydro-4-deoxy-D-glucarate <=> 2,5-Dioxopentanoate + H2O + CO2 (R02279, EC 4.2.1.41). Catalysed by 5-dehydro-4-deoxyglucarate dehydratase: AvCA6_05220.
  L-Arabinonate <=> 2-Dehydro-3-deoxy-L-arabinonate. L-Arabinonate <=> 2-Dehydro-3-deoxy-L-arabinonate + H2O (R02522, EC 4.2.1.25). Catalysed by L-arabonate dehydrase: AvCA6_49250.
  O-Succinyl-L-homoserine <=> 2-Oxobutanoate. O-Succinyl-L-homoserine + H2O <=> 2-Oxobutanoate + Succinate + Ammonia (R00999, EC 2.5.1.48). Catalysed by cystathionine gamma-synthase: metB.
  O-Succinyl-L-homoserine <=> L-Homocysteine. O-Succinyl-L-homoserine + Hydrogen sulfide <=> L-Homocysteine + Succinate (R01288, EC 2.5.1.48, 2.5.1.-). Catalysed by cystathionine gamma-synthase: metB; O-succinylhomoserine sulfhydrylase: metZ (AvCA6_34140).
  Toluate <=> cis-1,2-Dihydroxy-4-methylcyclohexa-3,5-diene-1-carboxylate. Toluate + Oxygen + NADPH + H+ <=> cis-1,2-Dihydroxy-4-methylcyclohexa-3,5-diene-1-carboxylate + NADP+ (R05291, EC 1.14.12.-). Catalysed by benzoate/toluate 1,2-dioxygenase subunit alpha: benA; benzoate/toluate 1,2-dioxygenase subunit beta: benB; benzoate/toluate 1,2-dioxygenase reductase component: benC.
  cis-1,2-Dihydroxy-4-methylcyclohexa-3,5-diene-1-carboxylate <=> 4-Methylcatechol. cis-1,2-Dihydroxy-4-methylcyclohexa-3,5-diene-1-carboxylate + NADP+ <=> 4-Methylcatechol + CO2 + NADPH + H+ (R05293, EC 1.3.1.67). Catalysed by dihydroxycyclohexadiene carboxylate dehydrogenase: benD.
  Indole-3-acetaldehyde <=> Indole-3-acetate. Indole-3-acetaldehyde + NAD+ + H2O <=> Indole-3-acetate + NADH + H+ (R02678, EC 1.2.1.3). Catalysed by aldehyde dehydrogenase (NAD+): AvCA6_18440.
  4-Hydroxybenzoyl-CoA <=> 4-Hydroxybenzoate. 4-Hydroxybenzoyl-CoA + H2O <=> 4-Hydroxybenzoate + CoA (R01301, EC 3.1.2.23). Catalysed by 4-hydroxybenzoyl-CoA thioesterase: AvCA6_14220, ybgC (AvCA6_36680).
  3-Hydroxyanthranilate <=> Cinnavalininate. 2 3-Hydroxyanthranilate + 4 Oxygen <=> Cinnavalininate + 2 Superoxide + 2 Hydrogen peroxide + 2 H+ (R02670, EC 1.11.1.21, 1.11.1.6). Catalysed by catalase: AvCA6_47920; catalase-peroxidase: katG.
  Nicotinate D-ribonucleotide <=> Nicotinate. Nicotinate D-ribonucleotide + Diphosphate + ADP + Orthophosphate <=> Nicotinate + 5-Phospho-alpha-D-ribose 1-diphosphate + ATP + H2O + H+ (R01724, EC 6.3.4.21). Catalysed by nicotinate phosphoribosyltransferase: AvCA6_46230.
  Nicotinate <=> Nicotinamide. Nicotinamide + H2O <=> Nicotinate + Ammonia (R01268, EC 3.5.1.19). Catalysed by nicotinamidase/pyrazinamidase: pncA (AvCA6_46220).
  Nicotinate D-ribonucleotide <=> Deamino-NAD+. Deamino-NAD+ + H2O <=> AMP + Nicotinate D-ribonucleotide (R03004, EC 3.6.1.22, 3.6.1.9). Catalysed by NAD+ diphosphatase: nudC (AvCA6_27590); nucleoside triphosphate diphosphatase: mazG.
  Nicotinate D-ribonucleotide <=> Nicotinate D-ribonucleoside. Nicotinate D-ribonucleotide + H2O <=> Nicotinate D-ribonucleoside + Orthophosphate (R03346, EC 3.1.3.5). Catalysed by 5'-nucleotidase: AvCA6_00130; 5'/3'-nucleotidase: surE.
  NAD+ <=> NADP+. ATP + NAD+ <=> ADP + NADP+ (R00104, EC 2.7.1.23). Catalysed by NAD+ kinase: ppnK (AvCA6_34070).
  NAD+ <=> NADP+. NADPH + NAD+ <=> NADP+ + NADH (R00112, EC 1.6.1.1). Catalysed by NAD(P) transhydrogenase: sthA (AvCA6_14670).
  NAD+ <=> Nicotinamide. NAD+ + Histone N6-acetyl-L-lysine + H2O <=> Nicotinamide + Histone-L-lysine + O-Acetyl-ADP-ribose + H+ (R10633, EC 2.3.1.286). Catalysed by NAD-dependent protein deacetylase/lipoamidase: AvCA6_33150, AvCA6_33190.
  NAD+ <=> Nicotinamide. NAD+ + Protein N6-acetyl-L-lysine + H2O <=> Nicotinamide + Protein lysine + O-Acetyl-ADP-ribose + H+ (R10634, EC 2.3.1.286). Catalysed by NAD-dependent protein deacetylase/lipoamidase: AvCA6_33150, AvCA6_33190.
  NAD+ <=> NADP+. NADPH + NAD+ + H+ <=> NADP+ + NADH + H+ (R13176, EC 7.1.1.1). Catalysed by proton-translocating NAD(P)+ transhydrogenase subunit alpha: AvCA6_01850, AvCA6_01860; proton-translocating NAD(P)+ transhydrogenase subunit beta: AvCA6_01840.
  dGDP <=> dGTP. dGTP + Pyruvate <=> dGDP + Phosphoenolpyruvate (R01858, EC 2.7.1.40). Catalysed by pyruvate kinase: pykA-2, pykA-1, pykA-6, pykA-3, pykA-5, pykA-4.
  dGDP <=> dGMP. ATP + dGMP <=> ADP + dGDP (R02090, EC 2.7.4.8). Catalysed by guanylate kinase: gmk.
  dCDP <=> dCMP. ATP + dCMP <=> ADP + dCDP (R01665, EC 2.7.4.25). Catalysed by CMP/dCMP kinase: cmk.
  4-Methyl-2-oxopentanoate <=> L-Leucine. L-Leucine + H2O + NAD+ <=> 4-Methyl-2-oxopentanoate + Ammonia + NADH + H+ (R01088, EC 1.4.1.9). Catalysed by leucine dehydrogenase: AvCA6_10760.
  Links Enzyme N6-(lipoyl)lysine + 4-Methyl-2-oxopentanoate and [Dihydrolipoyllysine-residue (2-methylpropanoyl)transferase] S-(3-methylbutanoyl)dihydrolipoyllysine. 4-Methyl-2-oxopentanoate + Enzyme N6-(lipoyl)lysine <=> [Dihydrolipoyllysine-residue (2-methylpropanoyl)transferase] S-(3-methylbutanoyl)dihydrolipoyllysine + CO2 (R01702, EC 1.2.4.4). Catalysed by 2-oxoisovalerate dehydrogenase E1 component subunit alpha: AvCA6_10770; 2-oxoisovalerate dehydrogenase E1 component subunit beta: AvCA6_10780.
  GDP-mannose <=> GDP-D-mannuronate. GDP-mannose + H2O + 2 NAD+ <=> GDP-D-mannuronate + 2 NADH + 2 H+ (R00880, EC 1.1.1.132). Catalysed by GDP-mannose 6-dehydrogenase: algD (AvCA6_10970).
  GDP-D-mannuronate <=> (beta-D-Mannuronate)n. GDP-D-mannuronate + (beta-D-Mannuronate)n <=> (beta-D-Mannuronate)n + GDP (R08692, EC 2.4.1.33). Catalysed by mannuronan synthase: alg8 (AvCA6_10960); mannuronan synthase: alg44 (AvCA6_10950).
  (beta-D-Mannuronate)n <=> (Alginate)n (R08693, EC 5.1.3.37). Catalysed by mannuronan 5-epimerase: algG (AvCA6_10920).
  (Alginate)n <=> Oligouronide with 4-deoxy-alpha-L-erythro-hex-4-enopyranuronosyl group (R03706, EC 4.2.2.3). Catalysed by poly(beta-D-mannuronate) lyase: algL (AvCA6_10900).
  L-Alanine <=> Pyruvate. L-Alanine + NAD+ + H2O <=> Pyruvate + Ammonia + NADH + H+ (R00396, EC 1.4.1.1). Catalysed by alanine dehydrogenase: AvCA6_05750.
  L-Alanine <=> D-Alanine (R00401, EC 5.1.1.1). Catalysed by alanine racemase: dadX (AvCA6_47960).
  (1R,6S)-1,6-Dihydroxycyclohexa-2,4-diene-1-carboxylate <=> Benzoate. Benzoate + NADPH + H+ + Oxygen <=> (1R,6S)-1,6-Dihydroxycyclohexa-2,4-diene-1-carboxylate + NADP+ (R05622, EC 1.14.12.10). Catalysed by benzoate/toluate 1,2-dioxygenase subunit alpha: benA; benzoate/toluate 1,2-dioxygenase subunit beta: benB; benzoate/toluate 1,2-dioxygenase reductase component: benC.
  2,3-Dihydroxytoluene <=> 2-Hydroxy-6-keto-2,4-heptadienoate. 2,3-Dihydroxytoluene + Oxygen <=> 2-Hydroxy-6-keto-2,4-heptadienoate (R04089, EC 1.13.11.2). Catalysed by catechol 2,3-dioxygenase: xylE, dmpB, lapB.
  Formate <=> CO2. Formate + NAD+ <=> H+ + CO2 + NADH (R00519, EC 1.17.1.9). Catalysed by formate dehydrogenase iron-sulfur subunit: fdhH (AvCA6_03820); formate dehydrogenase subunit gamma: fdhI (AvCA6_03830).
  4-Guanidinobutanal <=> 4-Guanidinobutanoate. 4-Guanidinobutanal + NAD+ + H2O <=> 4-Guanidinobutanoate + NADH + H+ (R03177, EC 1.2.1.54). Catalysed by 4-guanidinobutyraldehyde dehydrogenase / NAD-dependent aldehyde dehydrogenase: aldH (AvCA6_48030).
  Indole <=> L-Tryptophan. L-Serine + Indole <=> L-Tryptophan + H2O (R00674, EC 4.2.1.20). Catalysed by tryptophan synthase alpha chain: trpA; tryptophan synthase beta chain: trpB.
  3-Dehydroshikimate <=> Shikimate. Shikimate + NAD+ <=> 3-Dehydroshikimate + NADH + H+ (R06847, EC 1.1.1.24). Catalysed by quinate/shikimate dehydrogenase (NAD+): AvCA6_38080.
  Pyridoxal phosphate <=> Pyridoxamine phosphate. Pyridoxamine phosphate + H2O + Oxygen <=> Pyridoxal phosphate + Ammonia + Hydrogen peroxide (R00277, EC 1.4.3.5). Catalysed by pyridoxamine 5'-phosphate oxidase: pdxH2.
  D-Glucono-1,5-lactone <=> D-Glucose. D-Glucose + Ubiquinone <=> D-Glucono-1,5-lactone + Ubiquinol (R06620, EC 1.1.5.2). Catalysed by quinoprotein glucose dehydrogenase: gcd (AvCA6_40050).
  D-Gluconic acid <=> 6-Phospho-D-gluconate. ATP + D-Gluconic acid <=> ADP + 6-Phospho-D-gluconate (R01737, EC 2.7.1.12). Catalysed by gluconokinase: gntK-1 (AvCA6_22480), gntK-2 (AvCA6_27310).
  O-Phospho-L-serine <=> L-Cysteine. O-Phospho-L-serine + Hydrogen sulfide <=> L-Cysteine + Orthophosphate (R07274, EC 2.5.1.47). Catalysed by cysteine synthase: cysK.
  Tryptamine <=> Indole-3-acetaldehyde. Tryptamine + H2O + Oxygen <=> Indole-3-acetaldehyde + Ammonia + Hydrogen peroxide (R02173, EC 1.4.3.4). Catalysed by monoamine oxidase: AvCA6_03220.
